Fatty acid elongation in Limosilactobacillus vaginalis
Subsystem of Limosilactobacillus_vaginalis_MAG_02__testmultiplegenomes.RAST.fbamodel (TheMEMOLab/SalmonMicrobialGenomeAtlas_SMGA), a genome-scale metabolic model of Limosilactobacillus vaginalis. It holds 7 reactions and 3 genes.
The model file names no subsystems; reactions are grouped by the subsystem or pathway that their identifiers have in BiGG, VMH, KEGG or MetaCyc, so a group may be only a fragment of its pathway.

1. (S)-Hydroxyhexanoyl-CoA:NAD+ oxidoreductase, EC 1.1.1.211, 1.1.1.35
   NAD + (S)-Hydroxyhexanoyl-CoA <=> NADH + H+ + 3-Oxohexanoyl-CoA  (cytosol_0)
   Genes: Limosilactobacillus_vaginalis_MAG_02__testmultiplegenomes.RAST.CDS.1085 or Limosilactobacillus_vaginalis_MAG_02__testmultiplegenomes.RAST.CDS.1086

2. butanoyl CoA acetyl CoA C butanoyltransferase, EC 2.3.1.16, 2.3.1.9
   Acetyl-CoA + Butyryl-CoA <=> CoA + 3-Oxohexanoyl-CoA  (cytosol_0)
   Genes: Limosilactobacillus_vaginalis_MAG_02__testmultiplegenomes.RAST.CDS.1116 or Limosilactobacillus_vaginalis_MAG_02__testmultiplegenomes.RAST.CDS.1116

3. Hexanoyl-CoA:acetyl-CoA C-acyltransferase, EC 2.3.1.16
   Acetyl-CoA + Hexanoyl-CoA <=> CoA + 3-Oxooctanoyl-CoA  (cytosol_0)
   Genes: Limosilactobacillus_vaginalis_MAG_02__testmultiplegenomes.RAST.CDS.1116

4. Octanoyl-CoA:acetyl-CoA C-acyltransferase, EC 2.3.1.16
   Acetyl-CoA + Octanoyl-CoA <=> CoA + 3-Oxodecanoyl-CoA  (cytosol_0)
   Genes: Limosilactobacillus_vaginalis_MAG_02__testmultiplegenomes.RAST.CDS.1116 or Limosilactobacillus_vaginalis_MAG_02__testmultiplegenomes.RAST.CDS.1116

5. myristoyl-CoA:acetylCoA C-myristoyltransferase, EC 2.3.1.155, 2.3.1.16
   Acetyl-CoA + Myristoyl-CoA <=> CoA + 3-Oxopalmitoyl-CoA  (cytosol_0)
   Genes: Limosilactobacillus_vaginalis_MAG_02__testmultiplegenomes.RAST.CDS.1116

6. Decanoyl-CoA:acetyl-CoA C-acyltransferase, EC 2.3.1.16
   Acetyl-CoA + Decanoyl-CoA <=> CoA + 3-Oxododecanoyl-CoA  (cytosol_0)
   Genes: Limosilactobacillus_vaginalis_MAG_02__testmultiplegenomes.RAST.CDS.1116 or Limosilactobacillus_vaginalis_MAG_02__testmultiplegenomes.RAST.CDS.1116

7. Lauroyl-CoA:acetyl-CoA C-acyltransferase, EC 2.3.1.16
   Acetyl-CoA + Lauroyl-CoA <=> CoA + 3-Oxotetradecanoyl-CoA  (cytosol_0)
   Genes: Limosilactobacillus_vaginalis_MAG_02__testmultiplegenomes.RAST.CDS.1116 or Limosilactobacillus_vaginalis_MAG_02__testmultiplegenomes.RAST.CDS.1116

Genes: Limosilactobacillus_vaginalis_MAG_02__testmultiplegenomes.RAST.CDS.1085, Limosilactobacillus_vaginalis_MAG_02__testmultiplegenomes.RAST.CDS.1086, Limosilactobacillus_vaginalis_MAG_02__testmultiplegenomes.RAST.CDS.1116